Cardiolipin Biosynthesis CL(18:0/18:2(9Z,12Z)/22:5(4Z,7Z,10Z,13Z,16Z)/18:1(9Z)) (SMP0290143)

Organism: Mus musculus
Category: Metabolite Pathway / Metabolic

Description
Cardiolipin (CL) is an important component of the inner mitochondrial membrane where it constitutes about 20% of the total lipid composition. It is essential for the optimal function of numerous enzymes that are involved in mitochondrial energy metabolism (Wikipedia). Cardiolipin biosynthesis occurs mainly in the mitochondria, but there also exists an alternative synthesis route for CDP-diacylglycerol that takes place in the endoplasmic reticulum. This second route may supplement this pathway. All membrane-localized enzymes are coloured dark green in the image. First, dihydroxyacetone phosphate (or glycerone phosphate) from glycolysis is used by the cytosolic enzyme glycerol-3-phosphate dehydrogenase [NAD(+)] to synthesize sn-glycerol 3-phosphate. Second, the mitochondrial outer membrane enzyme glycerol-3-phosphate acyltransferase esterifies an acyl-group to the sn-1 position of sn-glycerol 3-phosphate to form 1-acyl-sn-glycerol 3-phosphate (lysophosphatidic acid or LPA). Third, the enzyme 1-acyl-sn-glycerol-3-phosphate acyltransferase converts LPA into phosphatidic acid (PA or 1,2-diacyl-sn-glycerol 3-phosphate) by esterifying an acyl-group to the sn-2 position of the glycerol backbone. PA is then transferred to the inner mitochondrial membrane to continue cardiolipin synthesis. Fourth, magnesium-dependent phosphatidate cytidylyltransferase catalyzes the conversion of PA into CDP-diacylglycerol. Fifth, CDP-diacylglycerol--glycerol-3-phosphate 3-phosphatidyltransferase synthesizes phosphatidylglycerophosphate (PGP). Sixth, phosphatidylglycerophosphatase and protein-tyrosine phosphatase dephosphorylates PGP to form phosphatidylglycerol (PG). Last, cardiolipin synthase catalyzes the synthesis of cardiolipin by transferring a phosphatidyl group from a second CDP-diacylglycerol to PG. It requires a divalent metal cation cofactor.

References
PMID 3027100, PMID 3755721, PMID 3015943, PMID 1721057, PMID 16682971, PMID 16141072